Nitrotoluene degradation in Selenomonas ruminantium subsp. lactilytica (strain NBRC 103574 / TAM6421)
Subsystem of Path2Models BMID000000140357, a genome-scale metabolic model of Selenomonas ruminantium subsp. lactilytica (strain NBRC 103574 / TAM6421). It holds 1 reaction and 3 genes.
The model assigns no subsystems; reactions are grouped by the KEGG pathway of their KEGG reaction, so a group may be only a fragment of its pathway. Arrows are two-way because the pipeline did not curate directions.

1. R08034 (MNXR17778_i), EC 1.12.7.2, 1.12.99.6, 1.2.7.1, 1.2.7.4, 1.2.99.2, 2.1.1.245
   2,4-Diamino-6-nitrotoluene <-> 2,4-Diamino-6-hydroxylaminotoluene  (intracellular)
   Genes: SELR_14500 or SELR_02870 or SELR_02880
   KEGG R08034